# Cardiolipin Biosynthesis CL(18:1(11Z)/16:1(9Z)/18:1(9Z)/18:1(9Z)) (SMP0093940, PW094961)

Organism: Rattus norvegicus
Category: Metabolic

## Summary
Cardiolipin (CL) is an important component of the inner mitochondrial membrane where it constitutes about 20% of the total lipid composition. It is essential for the optimal function of numerous enzymes that are involved in mitochondrial energy metabolism (Wikipedia). Cardiolipin biosynthesis occurs mainly in the mitochondria, but there also exists an alternative synthesis route for CDP-diacylglycerol that takes place in the endoplasmic reticulum. This second route may supplement this pathway. All membrane-localized enzymes are coloured dark green in the image. First, dihydroxyacetone phosphate (or glycerone phosphate) from glycolysis is used by the cytosolic enzyme glycerol-3-phosphate dehydrogenase [NAD(+)] to synthesize sn-glycerol 3-phosphate. Second, the mitochondrial outer membrane enzyme glycerol-3-phosphate acyltransferase esterifies an acyl-group to the sn-1 position of sn-glycerol 3-phosphate to form 1-acyl-sn-glycerol 3-phosphate (lysophosphatidic acid or LPA). Third, the enzyme 1-acyl-sn-glycerol-3-phosphate acyltransferase converts LPA into phosphatidic acid (PA or 1,2-diacyl-sn-glycerol 3-phosphate) by esterifying an acyl-group to the sn-2 position of the glycerol backbone. PA is then transferred to the inner mitochondrial membrane to continue cardiolipin synthesis. Fourth, magnesium-dependent phosphatidate cytidylyltransferase catalyzes the conversion of PA into CDP-diacylglycerol. Fifth, CDP-diacylglycerol--glycerol-3-phosphate 3-phosphatidyltransferase synthesizes phosphatidylglycerophosphate (PGP). Sixth, phosphatidylglycerophosphatase and protein-tyrosine phosphatase dephosphorylates PGP to form phosphatidylglycerol (PG). Last, cardiolipin synthase catalyzes the synthesis of cardiolipin by transferring a phosphatidyl group from a second CDP-diacylglycerol to PG. It requires a divalent metal cation cofactor.

## Proteins
Phosphatidate cytidylyltransferase (Cds2, G3V8W2); Phosphatidylglycerophosphatase and protein-tyrosine phosphatase 1 (Ptpmt1, G3V7B6); CDP-diacylglycerol--glycerol-3-phosphate 3-phosphatidyltransferase (Pgs1, D4A5W8); Cardiolipin synthase (CMP-forming) (Crls1, Q5U2V5); Glycerol-3-phosphate dehydrogenase [NAD(+)] (Gpd1l, D3ZAP9); Glycerol-3-phosphate acyltransferase 2, mitochondrial (Gpat2, D3ZI76); 1-acylglycerol-3-phosphate O-acyltransferase 1

## Metabolites
CDP-DG(18:1(11Z)/16:1(9Z)); CDP-DG(18:1(9Z)/18:1(9Z)); CL(18:1(11Z)/16:1(9Z)/18:1(9Z)/18:1(9Z)); Coenzyme A; Cytidine monophosphate; Cytidine triphosphate; Dihydroxyacetone phosphate; Glycerol 3-phosphate; Hydrogen Ion; LPA(18:1(11Z)/0:0); NAD; NADH; PA(18:1(11Z)/16:1(9Z)); PG(18:1(11Z)/16:1(9Z)); PGP(18:1(11Z)/16:1(9Z)); Palmitoleyl-CoA; Phosphate; Pyrophosphate; Water; cis-Vaccenoyl-CoA

## Reactions and transport
1. NADH + Dihydroxyacetone phosphate + Hydrogen Ion => NAD + Glycerol 3-phosphate; catalyst: Glycerol-3-phosphate dehydrogenase [NAD(+)], cytoplasmic (Gpd1l)
2. Glycerol 3-phosphate + cis-Vaccenoyl-CoA => Coenzyme A + LPA(18:1(11Z)/0:0); catalyst: Glycerol-3-phosphate acyltransferase 2, mitochondrial (Gpat2)
3. Palmitoleyl-CoA + LPA(18:1(11Z)/0:0) => Coenzyme A + PA(18:1(11Z)/16:1(9Z)); catalyst: 1-acylglycerol-3-phosphate O-acyltransferase 1
4. Transport: PA(18:1(11Z)/16:1(9Z)) [Mitochondrial Outer Membrane] => PA(18:1(11Z)/16:1(9Z)) [Mitochondrial Inner Membrane]
5. Cytidine triphosphate + PA(18:1(11Z)/16:1(9Z)) => CDP-DG(18:1(11Z)/16:1(9Z)) + Pyrophosphate; catalyst: Phosphatidate cytidylyltransferase (Cds2); EC 2.7.7.41
6. CDP-DG(18:1(11Z)/16:1(9Z)) + Glycerol 3-phosphate => Cytidine monophosphate + PGP(18:1(11Z)/16:1(9Z)); catalyst: CDP-diacylglycerol--glycerol-3-phosphate 3-phosphatidyltransferase (Pgs1); EC 2.7.8.5
7. Water + PGP(18:1(11Z)/16:1(9Z)) => PG(18:1(11Z)/16:1(9Z)) + Phosphate; catalyst: Phosphatidylglycerophosphatase and protein-tyrosine phosphatase 1 (Ptpmt1)
8. PG(18:1(11Z)/16:1(9Z)) + CDP-DG(18:1(9Z)/18:1(9Z)) => CL(18:1(11Z)/16:1(9Z)/18:1(9Z)/18:1(9Z)) + Cytidine monophosphate; catalyst: Cardiolipin synthase (CMP-forming) (Crls1)

## Linked pathways
Glycolysis via Dihydroxyacetone phosphate